One subsystem of 1017.4 (emmamglass/ProbioticsAndWomensHealth), a genome-scale metabolic model of Capnocytophaga gingivalis: 24 reactions and 25 genes.
The model file names no subsystems; reactions are grouped by the subsystem or pathway that their identifiers have in BiGG, VMH, KEGG or MetaCyc, so a group may be only a fragment of its pathway.
Gene identifiers with a prefix, such as cgh:CGC50_01895, appear to be sequence matches in KEGG and can belong to other species.

reaction | equation | compartment | EC | gene rule | PMID
L-Serine hydro-lyase (deaminating) | L-Serine <-> Dehydroalanine + H2O | cytosol | 4.3.1.17 | cgh:CGC50_01895 | -
L-Cystine L-Cysteine-Lyase (Deaminating) | L-Cystine + H2O <-> Thiocysteine + NH3 + Pyruvate | cytosol | 4.4.1.1, 4.4.1.8 | chg:AXF12_04455 or cgh:CGC50_12555 | -
Beta-cystathionase | (2R)-2-azaniumyl-4-{[(2R)-2-azaniumyl-2-carboxylatoethyl]sulfanyl}butanoate + H2O -> Homocysteine + NH3 + Pyruvate | cytosol | 4.4.1.8 | chg:AXF12_04455 or cgh:CGC50_12555 | -
5-Methyltetrahydropteroyltriglutamate---Homocysteine S-Methyltransferase | 5-Methyltetrahydropteroyltri-L-glutamate + Homocysteine -> Tetrahydropteroyltri-L-glutamate + L-Methionine | cytosol | 2.1.1.14 | cgh:CGC50_13140 | -
5-Methyltetrahydrofolate:L-homocysteine S-methyltransferase | 5-Methyltetrahydrofolate + Homocysteine <-> L-Methionine + Tetrahydrofolate | cytosol | 2.1.1.13 | daa:AKL17_2636 | -
Methionine Adenosyltransferase | H2O + ATP + L-Methionine -> Phosphate + PPi + S-Adenosyl-L-methionine + H+ | cytosol | 2.5.1.6 | cgh:CGC50_02545 | -
DNA (cytosine-5-)-methyltransferase | DNA cytosine + S-Adenosyl-L-methionine <-> DNA 5-methylcytosine + S-Adenosyl-homocysteine + H+ | cytosol | 2.1.1.37 | ank:AnaeK_3948 or azi:AzCIB_0130 or cgh:CGC50_09070 or mbh:MMB_0688 or cgh:CGC50_12450 or cgh:CGC50_00155 | -
S-Adenosyl-L-homocysteine homocysteinylribohydrolase | H2O + S-Adenosyl-homocysteine <-> S-Ribosylhomocysteine + Adenine | cytosol | 3.2.2.9 | cgh:CGC50_08265 | -
S-Methyl-5'-Thioadenosine:Phosphate S-Methyl-5-Thio-Alpha-D-Ribosyl-Transferase | methylthioribose-1-phosphate + Adenine -> 5-Methylthioadenosine + Phosphate | cytosol | 2.4.2.28 | thef:E1B22_09150 | -
Putrescine Aminopropyltransferase | S-Adenosylmethioninamine + Putrescine <-> Spermidine + H+ + 5-Methylthioadenosine | cytosol | 2.5.1.16 | cgh:CGC50_04625 | -
S-Adenosylmethioninamine:Spermidine 3-Aminopropyltransferase | Spermine + H+ + 5-Methylthioadenosine <-> Spermidine + S-Adenosylmethioninamine | cytosol | 2.5.1.16, 2.5.1.22 | cgh:CGC50_04625 | -
5'-methylthioadenosine nucleosidase | H2O + 5-Methylthioadenosine <-> 5-Methylthio-D-ribose + Adenine | cytosol | 3.2.2.16, 3.2.2.9 | cgh:CGC50_08265 | -
S-(5-deoxy-D-ribos-5-yl)-L-homocysteine homocysteine-lyase[(4S)-4,5-dihydroxypentan-2,3-dione-forming] | S-Ribosylhomocysteine -> N-(3-Oxododecanoyl)homoserine lactone + Homocysteine | cytosol | 4.4.1.21 | cgh:CGC50_09820 | -
2-keto-4-methylthiobutyrate transamination | 4-methylthio 2-oxobutyrate + L-Glutamate <-> 2-Oxoglutarate + L-Methionine | cytosol | 2.6.1.5, 2.6.1.57 | mdv:C5Q96_00430 | -
L-Cysteate:2-oxoglutarate aminotransferase | L-Cysteate + 2-Oxoglutarate <-> L-Glutamate + 3-Sulfopyruvate | cytosol | 2.6.1.1 | cgh:CGC50_03780 | -
3-Sulfino-L-Alanine:2-Oxoglutarate Aminotransferase | 3-Sulfinoalanine + 2-Oxoglutarate <-> 3-Sulfinopyruvate + L-Glutamate | cytosol | 2.6.1.1 | cgh:CGC50_03780 | -
CGT | Mercaptopyruvate + L-Glutamate <-> 2-Oxoglutarate + L-Cysteine | cytosol | 2.6.1.1, 2.6.1.3 | cgh:CGC50_03780 | -
L-Cysteine Hydrogen-Sulfide-Lyase (Deaminating; Pyruvate-Forming) | H2O + L-Cysteine -> NH3 + Pyruvate + H+ + H2S | cytosol | 4.1.99.1, 4.4.1.1, 4.4.1.28 | chg:AXF12_04455 or cgh:CGC50_12555 | -
O-Acetyl-L-Homoserine:Hydrogen Sulfide S-(3-Amino-3-Carboxypropyl)Transferase | H2S + O-Acetyl-L-homoserine -> Acetate + Homocysteine | cytosol | 2.5.1.49, 4.2.99.10 | cgh:CGC50_04680 | -
Cysteine Synthase | H2S + O-Acetyl-L-serine -> Acetate + L-Cysteine | cytosol | 2.5.1.47, 2.5.1.65 | cgh:CGC50_04930 or pfla:Pflav_073950 | -
(R)-2-hydroxyacid:NAD+ oxidoreductase | (2R)-3-Sulfolactate + NAD <-> 3-Sulfopyruvate + NADH + H+ | cytosol | 1.1.1.272, 1.1.1.337 | cgh:CGC50_10690 | -
Homoserine O-Succinyltransferase | Succinyl-CoA + L-Homoserine -> O-Succinyl-L-homoserine + CoA | cytosol | 2.3.1.46 | cgh:CGC50_10620 | -
Acetyl-CoA:L-homoserine O-acetyltransferase | Acetyl-CoA + L-Homoserine -> O-Acetyl-L-homoserine + CoA | cytosol | 2.3.1.31 | cgh:CGC50_10620 | -
Serine Acetyltransferase | Acetyl-CoA + L-Serine <-> O-Acetyl-L-serine + CoA | cytosol | 2.3.1.30 | cgh:CGC50_04925 or mbas:ALGA_4344 | -

Subsystem: Cysteine and methionine metabolism